One subsystem of CfelisWinnie (maureencarey/paradigm), a genome-scale metabolic model of an organism or community that the file does not name: 10 reactions and 1 gene.
The model file names no subsystems; reactions are grouped by the subsystem or pathway that their identifiers have in BiGG, VMH, KEGG or MetaCyc, so a group may be only a fragment of its pathway.

1. Acetyl-CoA acyltransferase (hexadecanoyl-CoA), (r)
   3-Oxooctadecanoyl-CoA + CoA -> Acetyl-CoA + Palmitoyl-CoA (n-C16:0CoA)  (cytosol)
   Genes: CF000600.mRNA-p1

2. Acetyl-CoA C-acyltransferase (butanoyl-CoA) (r), EC 2.3.1.16, 2.3.1.9
   Acetyl-CoA + Butanoyl-CoA -> 3-Oxohexanoyl-CoA + CoA  (cytosol)
   Genes: CF000600.mRNA-p1

3. Acetyl-CoA C-acyltransferase (hexanoyl-CoA) (r), EC 2.3.1.9
   Acetyl-CoA + Hexanoyl-CoA (n-C6:0CoA) -> 3-Oxooctanoyl-CoA + CoA  (cytosol)
   Genes: CF000600.mRNA-p1

4. Acetyl-CoA C-acyltransferase (3-oxovaleryl-CoA)
   Acetyl-CoA + Propanoyl-CoA -> 3-Ocopentanoyl-CoA + CoA  (cytosol)
   Genes: CF000600.mRNA-p1

5. Acetyl-CoA C-acetyltransferase, EC 2.3.1.9
   2 Acetyl-CoA -> Acetoacetyl-CoA + CoA  (cytosol)
   Genes: CF000600.mRNA-p1

6. 3-ketoacyl-CoA thiolase, EC 2.3.1.9
   Acetoacetyl-CoA + CoA -> 2 Acetyl-CoA  (cytosol)
   Genes: CF000600.mRNA-p1

7. Acetyl-CoA C-acyltransferase (octanoyl-CoA) (r), EC 2.3.1.16, 2.3.1.9
   Acetyl-CoA + Octanoyl-CoA (n-C8:0CoA) -> 3-Oxodecanoyl-CoA + CoA  (cytosol)
   Genes: CF000600.mRNA-p1

8. Acetyl-CoA C-acyltransferase (decanoyl-CoA) (r), EC 2.3.1.9
   Acetyl-CoA + Decanoyl-CoA (n-C10:0CoA) -> 3-Oxododecanoyl-CoA + CoA  (cytosol)
   Genes: CF000600.mRNA-p1

9. Acetyl-CoA C-acyltransferase (dodecanoyl-CoA) (r), EC 2.3.1.16, 2.3.1.9
   Acetyl-CoA + Dodecanoyl-CoA (n-C12:0CoA) -> 3-Oxotetradecanoyl-CoA + CoA  (cytosol)
   Genes: CF000600.mRNA-p1

10. Acetyl-CoA C-acyltransferase (tetradecanoyl-CoA) (r), EC 2.3.1.16, 2.3.1.155, 2.3.1.9
   Acetyl-CoA + Tetradecanoyl-CoA (n-C14:0CoA) -> 3-Oxohexadecanoyl-CoA + CoA  (cytosol)
   Genes: CF000600.mRNA-p1

Subsystem: Membrane Lipid Metabolism